Glutamate metabolism in Lactococcus cremoris subsp. cremoris MG1363
Subsystem of iNF517 (Lactobacillus_reuteri_MM41A_GEM), a genome-scale metabolic model of Lactococcus cremoris subsp. cremoris MG1363. It holds 3 reactions and 4 genes.
The model file names no subsystems; reactions are grouped by the subsystem or pathway that their identifiers have in BiGG, VMH, KEGG or MetaCyc, so a group may be only a fragment of its pathway.

- ATP + L-Glutamate + Ammonium -> ADP + L-Glutamine + H+ + Phosphate in the cytosol. Glutamine synthetase (EC 6.3.1.2), encoded by LLMG_RS12480. Rhea 16169, 16170; KEGG R00253; MetaNetX MNXR100024.
- 2-Oxoglutarate + L-Glutamine + H+ + Nicotinamide adenine dinucleotide phosphate - reduced -> 2 L-Glutamate + Nicotinamide adenine dinucleotide phosphate in the cytosol. Glutamate synthase (NADPH) (EC 1.4.1.13), encoded by LLMG_RS05990 and LLMG_RS05995. Rhea 15501, 15502; KEGG R00114; MetaNetX MNXR100291.
- L-Glutamate + H+ -> 4-Aminobutanoate + CO2 in the cytosol. Glutamate Decarboxylase (EC 4.1.1.15), encoded by LLMG_RS05970. Rhea 17785, 17786; KEGG R00261; MetaNetX MNXR95942.

Genes: LLMG_RS12480, LLMG_RS05970, LLMG_RS05990, LLMG_RS05995